One subsystem of SRR9220528.asm1 (Gibbons-Lab/2021_microbiome_course_data), a genome-scale metabolic model of an organism or community that the file does not name: 8 reactions and 3 genes.
The model file names no subsystems; reactions are grouped by the subsystem or pathway that their identifiers have in BiGG, VMH, KEGG or MetaCyc, so a group may be only a fragment of its pathway.

reaction | equation | compartment | EC | gene rule | PMID
Phosphoribosylpyrophosphate synthetase | ATP + Alpha-D-Ribose 5-phosphate <-> AMP + H+ + 5-Phospho-alpha-D-ribose 1-diphosphate | cytosol | 2.7.6.1 | k141_13_98 or k141_34_37 | -
ATP phosphoribosyltransferase | ATP + 5-Phospho-alpha-D-ribose 1-diphosphate -> Diphosphate + 1-(5-Phosphoribosyl)-ATP | cytosol | 2.4.2.17 | - | -
1-(5-phosphoribosyl)-5-[(5-phosphoribosylamino)methylideneamino)imidazole-4-carboxamide isomerase | 1-(5-Phosphoribosyl)-5-[(5-phosphoribosylamino)methylideneamino]imidazole-4-carboxamide <-> 5-[(5-phospho-1-deoxyribulos-1-ylamino)methylideneamino]-1-(5-phosphoribosyl)imidazole-4-carboxamide | cytosol | 5.3.1.16 | - | -
Imidazole-glycerol-3-phosphate synthase | L-Glutamine + 5-[(5-phospho-1-deoxyribulos-1-ylamino)methylideneamino]-1-(5-phosphoribosyl)imidazole-4-carboxamide -> 5-Amino-1-(5-Phospho-D-ribosyl)imidazole-4-carboxamide + D-erythro-1-(Imidazol-4-yl)glycerol 3-phosphate + L-Glutamate + H+ | cytosol | 2.4.2.-, 4.1.3.- | - | -
Imidazoleglycerol-phosphate dehydratase | D-erythro-1-(Imidazol-4-yl)glycerol 3-phosphate -> H2O + 3-(Imidazol-4-yl)-2-oxopropyl phosphate | cytosol | 4.2.1.19 | - | -
Histidinol-phosphate transaminase | L-Glutamate + 3-(Imidazol-4-yl)-2-oxopropyl phosphate -> 2-Oxoglutarate + L-Histidinol phosphate | cytosol | 2.6.1.9 | k141_34_21 | -
Histidinol-phosphatase | H2O + L-Histidinol phosphate -> L-Histidinol + Phosphate | cytosol | 3.1.3.15 | - | -
Histidinol dehydrogenase, cytosol | H2O + L-Histidinol + 2 NAD+ -> 3 H+ + L-Histidine + 2 NADH | cytosol | 1.1.1.23 | - | -

Subsystem: Histidine metabolism